Phenylalanine metabolism in Eubacterium eligens ATCC 27750
Subsystem of AGORA 1.03 Eubacterium eligens ATCC 27750, a genome-scale metabolic model of Eubacterium eligens ATCC 27750. It holds 14 reactions and 19 genes.

reaction | equation | compartment | EC | gene rule | PMID
DDPA: 3-deoxy-D-arabino-heptulosonate 7-phosphate synthetase | D-Erythrose 4-phosphate + H2O + Phosphoenolpyruvate → 2-Dehydro-3-deoxy-D-arabino-heptonate 7-phosphate + phosphate | cytosol | 2.5.1.54 | unknown gene and g.1895.peg.403 and unknown gene | -
DHQS: 3-dehydroquinate synthase | 2-Dehydro-3-deoxy-D-arabino-heptonate 7-phosphate → 3-Dehydroquinate + phosphate | cytosol | 4.2.3.4 | g.1895.peg.774 | -
DHQTi: 3-dehydroquinate dehydratase, irreversible | 3-Dehydroquinate → 3-Dehydroshikimate + H2O | cytosol | 4.2.1.10 | g.1895.peg.17 | -
SHK3Dr: shikimate dehydrogenase | 3-Dehydroshikimate + H+ + NADPH ⇌ NADP+ + Shikimate | cytosol | 1.1.1.25, 1.1.1.282 | g.1895.peg.440 | -
SHKK: shikimate kinase | ATP + Shikimate → ADP + H+ + Shikimate 5-phosphate | cytosol | 2.7.1.71 | 515620.4.peg.1253 or 515620.4.peg.460 | -
PSCVT: 3-phosphoshikimate 1-carboxyvinyltransferase | Phosphoenolpyruvate + Shikimate 5-phosphate ⇌ 5-O-(1-Carboxyvinyl)-3-phosphoshikimate + phosphate | cytosol | 2.5.1.19 | 515620.4.peg.340 | -
CHORS: chorismate synthase | 5-O-(1-Carboxyvinyl)-3-phosphoshikimate → chorismate + phosphate | cytosol | 4.2.3.5 | 515620.4.peg.700 | -
CHORM: chorismate mutase | chorismate → Prephenate | cytosol | 5.4.99.5 | 515620.4.peg.2331 | -
LARGNAT: L-arogenate:2-oxoglutarate aminotransferase | L-Arogenate + Oxaloacetate ⇌ L-aspartate(1-) + Prephenate | cytosol | - | 515620.4.peg.102 or 515620.4.peg.1181 or 515620.4.peg.166 or 515620.4.peg.1743 or 515620.4.peg.2056 or 515620.4.peg.2491 or 515620.4.peg.582 or 515620.4.peg.583 | -
PPNDH: prephenate dehydratase | H+ + Prephenate → CO2 + H2O + keto-phenylpyruvate | cytosol | 4.2.1.51, 4.2.1.91 | 515620.4.peg.2331 | -
PHETA1: Phenylalanine Transaminase | 2-Oxoglutarate + L-phenylalanine ⇌ L-glutamate(1-) + keto-phenylpyruvate | cytosol | 2.6.1.1, 2.6.1.5, 2.6.1.57 | 515620.4.peg.583 | -
HKNDDH: 2-hydroxy-6-ketonona-2,4-dienedioic acid hydrolase | H2O + 2-Hydroxy-6-oxonona-2,4-diene-1,9-dioate → H+ + 2-Oxopent-4-enoate + Succinate | cytosol | 3.7.1.14 | g.1895.peg.1803 | -
HKNTDH: 2-hydroxy-6-ketononotrienedioate hydrolase | H2O + 2-hydroxy-6-ketononatrienedioate → Fumarate + H+ + 2-Oxopent-4-enoate | cytosol | 3.7.1.14 | g.1895.peg.1803 | -
HOPNTAL: 4-hydroxy-2-oxopentanoate aldolase | 4-Hydroxy-2-oxopentanoate → acetaldehyde + pyruvate | cytosol | 4.1.2, 4.1.2.n4, 4.1.3.39 | g.1895.peg.713 or g.1895.peg.713 | -